Path2Models BMID000000142763: Biotin metabolism
Organism: Thermoplasmatales archaeon BRNA1
1 reaction and 1 gene.
The model assigns no subsystems; reactions are grouped by the KEGG pathway of their KEGG reaction, so a group may be only a fragment of its pathway. Arrows are two-way because the pipeline did not curate directions.

- 2 H(+) + dethiobiotin(1-) + 2 S-adenosyl-L-methionine + 2 e(-) + a sulfur acceptor ⇌ biotin + 2 5'-deoxyadenosine + 2 L-methionine zwitterion in the intracellular. dethiobiotin:sulfur sulfurtransferase (EC 2.8.1.6), encoded by TALC_00159. KEGG R01078.